Phenylalanine metabolism in an organism or community that the file does not name
Subsystem of allOutput (diCenzo-GC/S_meliloti_pSymA_swapping), a genome-scale metabolic model of an organism or community that the file does not name. It holds 6 reactions and 11 genes.
The model file names no subsystems; reactions are grouped by the subsystem or pathway that their identifiers have in BiGG, VMH, KEGG or MetaCyc, so a group may be only a fragment of its pathway.

- Acetyl-CoA + Succinyl-CoA <=> CoA + 3-Oxoadipyl-CoA in the cytosol. Succinyl-CoA:acetyl-CoA C-acyltransferase (EC 2.3.1.-, 2.3.1.16, 2.3.1.174), encoded by Annotated_BL225C.CDS.13441.
- NAD + (3S)-3-Hydroxyadipyl-CoA <=> NADH + H+ + 3-Oxoadipyl-CoA in the cytosol. (S)-3-hydroxyacyl-CoA:NAD+ oxidoreductase (EC 1.1.1.157, 1.1.1.35), encoded by (Annotated_BL225C.CDS.9206 or Annotated_BL225C.CDS.7300) and Annotated_BL225C.CDS.7300.
- 2-Oxoglutarate + L-Phenylalanine <=> L-Glutamate + Phenylpyruvate in the cytosol. L-Phenylalanine:2-oxoglutarate aminotransferase (EC 2.6.1.1, 2.6.1.5, 2.6.1.57), encoded by Annotated_BL225C.CDS.10175 and (Annotated_BL225C.CDS.7813 or Annotated_BL225C.CDS.9625 or Annotated_BL225C.CDS.11992).
- O2 + Phenylpyruvate => CO2 + 2-Hydroxyphenylacetate in the cytosol. Phenylpyruvate:oxygen oxidoreductase (hydroxylating,decarboxylating) (EC 1.13.11.27), encoded by Annotated_BL225C.CDS.9905 or Annotated_BL225C.CDS.13449.
- H+ + L-Phenylalanine => CO2 + Phenethylamine in the cytosol. L-Phenylalanine carboxy-lyase (EC 4.1.1.28, 4.1.1.53), encoded by Annotated_BL225C.CDS.13690.
- NAD + H2O + alpha-Tolualdehyde <=> NADH + H+ + PACT in the cytosol. Phenylacetaldehyde:NAD+ oxidoreductase (EC 1.2.1.39, 1.2.1.5), encoded by Annotated_BL225C.CDS.11791.